filtered-Reactions.tbl (DriesClose/Validation-PaRMMoSaHN): tunicamycin biosynthesis
Organism: an organism or community that the file does not name
15 reactions and 2 genes.

1. NAD+ phosphohydrolase, EC 3.6.1.23, 3.6.1.9, 3.6.1.19
   H2O + NAD -> 2 H+ + AMP + Nicotinamide ribonucleotide  (cytosol)
   Genes: NOEMGP_07275 or NOEMGP_09805

2. FAD nucleotidohydrolase, EC 3.6.1.23, 3.6.1.9, 3.6.1.19
   H2O + FAD -> 2 H+ + AMP + FMN  (cytosol)
   Genes: NOEMGP_07275 or NOEMGP_09805

3. UDP-glucose glucophosphohydrolase, EC 3.6.1.23, 3.6.1.9, 3.6.1.19
   H2O + UDP-glucose -> 2 H+ + UMP + Glucose-1-phosphate  (cytosol)
   Genes: NOEMGP_07275 or NOEMGP_09805

4. GTP diphosphohydrolase (diphosphate-forming), EC 3.6.1.23, 3.6.1.9, 3.6.1.19
   H2O + GTP -> 2 H+ + PPi + GMP  (cytosol)
   Genes: NOEMGP_07275 or NOEMGP_09805

5. 3'-phosphoadenylyl-sulfate sulfohydrolase, EC 3.6.1.23, 3.6.1.9, 3.6.1.19
   H2O + 3-phosphoadenylylsulfate -> 2 H+ + Adenosine 3-5-bisphosphate + Sulfate  (cytosol)
   Genes: NOEMGP_07275 or NOEMGP_09805

6. Uridine triphosphate pyrophosphohydrolase, EC 3.6.1.23, 3.6.1.9, 3.6.1.19
   H2O + UTP -> 2 H+ + PPi + UMP  (cytosol)
   Genes: NOEMGP_07275 or NOEMGP_09805

7. Inosine 5'-triphosphate pyrophosphohydrolase, EC 3.6.1.23, 3.6.1.9, 3.6.1.19
   H2O + ITP -> 2 H+ + PPi + IMP  (cytosol)
   Genes: NOEMGP_07275 or NOEMGP_09805

8. 2'-Deoxyguanosine 5'-triphosphate diphosphohydrolase, EC 3.6.1.23, 3.6.1.9, 3.6.1.19
   H2O + dGTP -> 2 H+ + PPi + dGMP  (cytosol)
   Genes: NOEMGP_07275 or NOEMGP_09805

9. dUTP nucleotidohydrolase, EC 3.6.1.23, 3.6.1.9, 3.6.1.19
   H2O + dUTP -> 2 H+ + PPi + dUMP  (cytosol)
   Genes: NOEMGP_07275 or NOEMGP_09805

10. XTP pyrophosphohydrolase, EC 3.6.1.23, 3.6.1.9, 3.6.1.19
   H2O + XTP -> 2 H+ + PPi + XMP  (cytosol)
   Genes: NOEMGP_07275 or NOEMGP_09805

11. Deamino-NAD+ nucleotidohydrolase, EC 3.6.1.23, 3.6.1.9, 3.6.1.19
   H2O + Deamido-NAD -> 2 H+ + AMP + Nicotinate ribonucleotide  (cytosol)
   Genes: NOEMGP_07275 or NOEMGP_09805

12. Dephospho-CoA nucleotidohydrolase, EC 3.6.1.23, 3.6.1.9, 3.6.1.19
   H2O + Dephospho-CoA -> 2 H+ + AMP + Phosphopantetheine  (cytosol)
   Genes: NOEMGP_07275 or NOEMGP_09805

13. 2'-Deoxyinosine-5'-triphosphate pyrophosphohydrolase, EC 3.6.1.23, 3.6.1.9, 3.6.1.19
   H2O + dITP -> 2 H+ + PPi + dIMP  (cytosol)
   Genes: NOEMGP_07275 or NOEMGP_09805

14. Dinucleotide nucleotidohydrolase, EC 3.6.1.23, 3.6.1.9, 3.6.1.19
   H2O + Dinucleotide -> 2 Mononucleotide  (cytosol)
   Genes: NOEMGP_07275 or NOEMGP_09805

15. inosine triphosphate pyrophosphatase, EC 3.6.1.23, 3.6.1.9, 3.6.1.19
   H2O + 6-Thioinosine-5'-triphosphate -> H+ + PPi + 6-Thioinosine 5'-monophosphate  (cytosol)
   Genes: NOEMGP_07275 or NOEMGP_09805